Pentose and glucuronate interconversions in Homo sapiens
Subsystem of ecModel (SysBioChalmers/EnzymeConstrained_humanModels), a genome-scale metabolic model of Homo sapiens. It holds 28 reactions and 13 genes.

1. (arm) (arm_HMR_8341)
   H+ + L-arabinose + NADPH → pmet_HMR_8341  (cytosol)
   Genes: AKR7A2 or AKR1B1 or AKR1A1

2. (No1) (HMR_8341No1)
   pmet_HMR_8341 [cytosol] + 1.5518e-06 prot_O43488 [extracellular] → L-arabitol [cytosol] + NADP+ [cytosol]
   Genes: AKR7A2

3. (reversible) (HMR_8342_REV)
   L-arabitol + NAD+ → H+ + L-xylulose + NADH  (cytosol)

4. HMR_8342
   H+ + L-xylulose + NADH → L-arabitol + NAD+  (cytosol)

5. (No1) (HMR_4590No1)
   H+ [cytosol] + L-xylulose [cytosol] + NADPH [cytosol] + 0.00018519 prot_Q7Z4W1 [extracellular] → NADP+ [cytosol] + xylitol [cytosol]
   Genes: DCXR

6. (arm) (arm_HMR_4591)
   NAD+ + xylitol → pmet_HMR_4591  (cytosol)
   Genes: PECR or MECR

7. (No1) (HMR_4591No1)
   pmet_HMR_4591 [cytosol] + 8.7627e-05 prot_Q9BY49 [extracellular] → H+ [cytosol] + L-xylulose [cytosol] + NADH [cytosol]
   Genes: PECR

8. (No2) (HMR_4591No2)
   pmet_HMR_4591 [cytosol] + 7.8006e-07 prot_Q9BV79 [extracellular] → H+ [cytosol] + L-xylulose [cytosol] + NADH [cytosol]
   Genes: MECR

9. (No1) (HMR_4593No1)
   NAD+ [cytosol] + xylitol [cytosol] + 0.00010288 prot_Q00796 [extracellular] → D-xylulose [cytosol] + H+ [cytosol] + NADH [cytosol]
   Genes: SORD

10. (reversible) (No1) (HMR_4595_REVNo1)
   ATP [cytosol] + D-xylulose [cytosol] + 7.9365e-06 prot_O75191 [extracellular] → ADP [cytosol] + D-xylulose-5-phosphate [cytosol] + H+ [cytosol]
   Genes: XYLB

11. (No1) (HMR_4595No1)
   ADP [cytosol] + D-xylulose-5-phosphate [cytosol] + H+ [cytosol] + 7.9365e-06 prot_O75191 [extracellular] → ATP [cytosol] + D-xylulose [cytosol]
   Genes: XYLB

12. (reversible) (arm) (arm_HMR_4592_REV)
   NADP+ + xylitol → pmet_HMR_4592_REV  (cytosol)
   Genes: AKR1B1 or AKR1B10

13. (reversible) (No1) (HMR_4592_REVNo1)
   1.9425e-06 prot_P15121 [extracellular] + pmet_HMR_4592_REV [cytosol] → D-xylose [cytosol] + H+ [cytosol] + NADPH [cytosol]
   Genes: AKR1B1

14. (arm) (arm_HMR_4592)
   D-xylose + H+ + NADPH → pmet_HMR_4592  (cytosol)
   Genes: AKR1B1 or AKR1B10

15. (No1) (HMR_4592No1)
   0.0001634 prot_P15121 [extracellular] + pmet_HMR_4592 [cytosol] → NADP+ [cytosol] + xylitol [cytosol]
   Genes: AKR1B1

16. (No2) (HMR_4592No2)
   1.5518e-06 prot_O60218 [extracellular] + pmet_HMR_4592 [cytosol] → NADP+ [cytosol] + xylitol [cytosol]
   Genes: AKR1B10

17. (reversible) (No2) (HMR_4592_REVNo2)
   1.1067e-06 prot_O60218 [extracellular] + pmet_HMR_4592_REV [cytosol] → D-xylose [cytosol] + H+ [cytosol] + NADPH [cytosol]
   Genes: AKR1B10

18. (No2) (HMR_8341No2)
   1.9425e-06 prot_P15121 [extracellular] + pmet_HMR_8341 [cytosol] → L-arabitol [cytosol] + NADP+ [cytosol]
   Genes: AKR1B1

19. (No3) (HMR_8341No3)
   4.2735e-05 prot_P14550 [extracellular] + pmet_HMR_8341 [cytosol] → L-arabitol [cytosol] + NADP+ [cytosol]
   Genes: AKR1A1

20. (No1) (HMR_8726No1)
   ATP [cytosol] + D-ribulose [cytosol] + 2.8345e-05 prot_Q9H477 [extracellular] → ADP [cytosol] + H+ [cytosol] + ribulose-5-phosphate [cytosol]
   Genes: RBKS

21. (No1) (HMR_8727No1)
   H2O [cytosol] + UDP-glucuronate [cytosol] + 5.0875e-08 prot_Q9Y673 [extracellular] → D-glucuronate 1-phosphate [cytosol] + 2 H+ [cytosol] + UMP [cytosol]
   Genes: ALG5

22. (No1) (HMR_8729No1)
   H2O [cytosol] + UDP-glucuronate [cytosol] + 0.00016437 prot_Q8NBZ7 [extracellular] → glucuronate [cytosol] + H+ [cytosol] + UDP [cytosol]
   Genes: UXS1

23. (No1) (HMR_6537No1)
   glucuronate [cytosol] + H+ [cytosol] + NADPH [cytosol] + 4.2735e-05 prot_P14550 [extracellular] → L-gulonate [cytosol] + NADP+ [cytosol]
   Genes: AKR1A1

24. (reversible) (No1) (HMR_8352_REVNo1)
   L-gulonate [cytosol] + NAD+ [cytosol] + 3.7538e-05 prot_Q9Y2S2 [extracellular] → 3-dehydro-L-gulonate [cytosol] + H+ [cytosol] + NADH [cytosol]
   Genes: CRYL1

25. (No1) (HMR_8352No1)
   3-dehydro-L-gulonate [cytosol] + H+ [cytosol] + NADH [cytosol] + 3.7538e-05 prot_Q9Y2S2 [extracellular] → L-gulonate [cytosol] + NAD+ [cytosol]
   Genes: CRYL1

26. (reversible) (No1) (HMR_6537_REVNo1)
   L-gulonate [cytosol] + NADP+ [cytosol] + 2.0839e-07 prot_P14550 [extracellular] → glucuronate [cytosol] + H+ [cytosol] + NADPH [cytosol]
   Genes: AKR1A1

27. (No1) (HMR_8344No1)
   glucuronate [endoplasmic reticulum] + H+ [endoplasmic reticulum] + NADPH [endoplasmic reticulum] + 4.2735e-05 prot_P14550 [extracellular] → L-gulonate [endoplasmic reticulum] + NADP+ [endoplasmic reticulum]
   Genes: AKR1A1

28. (reversible) (No1) (HMR_8344_REVNo1)
   L-gulonate [endoplasmic reticulum] + NADP+ [endoplasmic reticulum] + 2.0839e-07 prot_P14550 [extracellular] → glucuronate [endoplasmic reticulum] + H+ [endoplasmic reticulum] + NADPH [endoplasmic reticulum]
   Genes: AKR1A1

Genes: DCXR, PECR, MECR, AKR1B1, AKR1B10, SORD, XYLB, AKR7A2, AKR1A1, CRYL1, RBKS, ALG5, UXS1